One subsystem of model_delbrueckii_curado (saranicolesousa/S4WC), a genome-scale metabolic model of an organism or community that the file does not name: 15 reactions and 2 genes.
The model file names no subsystems; reactions are grouped by the subsystem or pathway that their identifiers have in BiGG, VMH, KEGG or MetaCyc, so a group may be only a fragment of its pathway.

1. Delta3-Delta2-enoyl-CoA isomerase (5.3.3.8)
   (3E,7Z)-decadienoyl-CoA <-> (2E,7Z)-decadienoyl-CoA  (peroxisome)
   Genes: CCE93763 or CCE93760

2. Delta3-Delta2-enoyl-CoA isomerase (5.3.3.8)
   (3Z)-decenoyl-CoA <-> (2E)-decenoyl-CoA  (peroxisome)
   Genes: CCE93763 or CCE93760

3. Delta3-Delta2-enoyl-CoA isomerase (5.3.3.8)
   (3E)-decenoyl-CoA <-> (2E)-decenoyl-CoA  (peroxisome)
   Genes: CCE93763 or CCE93760

4. Delta3-Delta2-enoyl-CoA isomerase (5.3.3.8)
   (3E,8Z)-tetradecadienoyl-CoA <-> (2E,8Z)-tetradecadienoyl-CoA  (peroxisome)
   Genes: CCE93763 or CCE93760

5. Delta3-Delta2-enoyl-CoA isomerase (5.3.3.8)
   (3Z,6Z)-dodecadienoyl-CoA <-> (2E,6Z)-dodecadienoyl-CoA  (peroxisome)
   Genes: CCE93763 or CCE93760

6. Delta3-Delta2-enoyl-CoA isomerase (5.3.3.8)
   (2E,5Z,8Z)-tetradecatrienoyl-CoA <-> (3E,5Z,8Z)-tetradecatrienoyl-CoA  (peroxisome)
   Genes: CCE93763 or CCE93760

7. Delta3-Delta2-enoyl-CoA isomerase (5.3.3.8)
   (3E,5Z,8Z)-tetradecatrienoyl-CoA <-> (2E,4Z,8Z)-tetradecatrienoyl-CoA  (peroxisome)
   Genes: CCE93763 or CCE93760

8. Delta3-Delta2-enoyl-CoA isomerase (5.3.3.8)
   (3Z,6Z,9Z)-dodecatrienoyl-CoA <-> (2E,6Z,9Z)-dodecatrienoyl-CoA  (peroxisome)
   Genes: CCE93763 or CCE93760

9. Delta3-Delta2-enoyl-CoA isomerase (5.3.3.8)
   (3Z)-hexenoyl-CoA <-> (2E)-hexenoyl-CoA  (peroxisome)
   Genes: CCE93763 or CCE93760

10. Delta3-Delta2-enoyl-CoA isomerase (5.3.3.8)
   (2E,5Z,8Z,11Z)-tetradecatetraenoyl-CoA <-> (3E,5Z,8Z,11Z)-tetradecatetraenoyl-CoA + H+  (peroxisome)
   Genes: CCE93763 or CCE93760

11. Delta3-Delta2-enoyl-CoA isomerase (5.3.3.8)
   (3E,5Z,8Z,11Z)-tetradecatetraenoyl-CoA <-> (2E,4Z,8Z,11Z)-tetradecatetraenoyl-CoA  (peroxisome)
   Genes: CCE93763 or CCE93760

12. Delta3-Delta2-enoyl-CoA isomerase (5.3.3.8)
   (3E,8Z,11Z)-tetradecatrienoyl-CoA <-> (2E,8Z,11Z)-tetradecatrienoyl-CoA  (peroxisome)
   Genes: CCE93763 or CCE93760

13. Delta3-Delta2-enoyl-CoA isomerase (5.3.3.8)
   (3Z)-dodecenoyl-CoA <-> (2E)-dodecenoyl-CoA  (peroxisome)
   Genes: CCE93763 or CCE93760

14. Delta3-Delta2-enoyl-CoA isomerase (5.3.3.8)
   (3Z)-octenoyl-CoA <-> (2E)-octenoyl-CoA  (peroxisome)
   Genes: CCE93763 or CCE93760

15. Delta3-Delta2-enoyl-CoA isomerase (5.3.3.8)
   (3E)-undecenoyl-CoA <-> (2E)-undecenoyl-CoA  (peroxisome)
   Genes: CCE93763 or CCE93760

Subsystem: oleate beta-oxidation (isomerase-dependent, yeast)